Folate metabolism in Streptococcus mitis SK564
Subsystem of AGORA2 Streptococcus mitis SK564, a genome-scale metabolic model of Streptococcus mitis SK564, version 2.01. It holds 27 reactions and 30 genes.

1. 4-amino-4-deoxychorismate synthase, EC 2.6.1.85
   chorismate + L-glutamine => 4-amino-4-deoxychorismate + L-glutamate  (cytosol)
   Genes: 585203.3.1006_21.peg or 585203.3.87_22.peg

2. 4-aminobenzoate synthase, EC 4.1.3.38
   4-amino-4-deoxychorismate => 4-Aminobenzoate + H+ + Pyruvate  (cytosol)
   Genes: 585203.3.87_22.peg

3. dihydropteroate synthase, EC 2.5.1.15
   2-Amino-4-hydroxy-6-hydroxymethyl-7,8-dihydropteridine + 4-Aminobenzoate => Dihydropteroate + H2O  (cytosol)
   Genes: (SMSK564_RS08460 or WP_000978134.1) or WP_004236106.1

4. dihydrofolate synthase, EC 6.3.2.12
   ATP + Dihydropteroate + L-glutamate => ADP + 7,8-Dihydrofolate + H+ + phosphate  (cytosol)
   Genes: 585203.3.1151_11_19.peg or 585203.3.1220_11_19.peg

5. dihydrofolate reductase, EC 1.5.1.3
   7,8-Dihydrofolate + NADP+ <=> Folate + NADPH  (cytosol)
   Genes: WP_000162470.1 or SMSK564_RS03250

6. Dihydrofolate Reductase, EC 1.5.1.3
   7,8-Dihydrofolate + H+ + NADPH <=> NADP+ + 5,6,7,8-Tetrahydrofolate  (cytosol)
   Genes: 585203.3.8_12.peg

7. 5-Formyltetrahydrofolate:L-glutamate N-formiminotransferase
   5-formyltetrahydrofolate(2-) + L-glutamate <=> H+ + N-Formyl-L-glutamate + 5,6,7,8-Tetrahydrofolate  (cytosol)
   Genes: SMSK564_RS12125 or WP_000163654.1

8. TetrahydrofolateL-glutamate gamma-ligase (ADP-forming), EC 6.3.2.17
   ATP + L-glutamate + 5,6,7,8-Tetrahydrofolate => ADP + H+ + phosphate + Tetrahydrofolyl-[Glu](2)  (cytosol)
   Genes: 585203.3.1151_11_19.peg or 585203.3.1220_11_19.peg

9. Formate-Tetrahydrofolate Ligase, EC 6.3.2.17
   ATP + Formate + 5,6,7,8-Tetrahydrofolate => 10-Formyltetrahydrofolate + ADP + phosphate  (cytosol)
   Genes: SMSK564_RS06660 or WP_000845270.1

10. Folylpolyglutamate Synthetase (10Fthf), EC 6.3.2.17
   10-Formyltetrahydrofolate + ATP + 4 L-glutamate => 10-formyltetrahydrofolate-[Glu](5) + ADP + 3 H2O + H+ + phosphate  (cytosol)
   Genes: (SMSK564_RS08455 or SMSK564_RS08785) and (WP_000464322.1 or SMSK564_RS08455 or WP_000657463.1 or SMSK564_RS08785)

11. Methenyltetrahydrofolate Cyclohydrolase, EC 3.5.4.9
   H2O + 5,10-Methenyltetrahydrofolate <=> 10-Formyltetrahydrofolate + H+  (cytosol)
   Genes: (WP_000845270.1 or SMSK564_RS06660) or (SMSK564_RS04905 and SMSK564_RS04905)

12. Glutamate formiminotransferase (EC 2.1.2.5) @ Glutamate formyltransferase
   5-Formiminotetrahydrofolate + L-glutamate <=> N-Formimidoyl-L-glutamate + H+ + 5,6,7,8-Tetrahydrofolate  (cytosol)
   Genes: SMSK564_RS12125 or WP_000163654.1

13. Glycine Cleavage System, EC 2.1.2.10
   Glycine + NAD+ + 5,6,7,8-Tetrahydrofolate => CO2 + 5,10-Methylenetetrahydrofolate + NADH + Ammonium  (cytosol)
   Genes: SMSK564_RS09735 or WP_000717487.1

14. methylenetetrahydrofolate reductase NADPH2, EC 1.5.1.20
   5-Methyltetrahydrofolate + NADP+ <=> 2 H+ + 5,10-Methylenetetrahydrofolate + NADPH  (cytosol)
   Genes: SMSK564_RS12230

15. Methylenetetrahydrofolate Dehydrogenase (NADP), EC 1.5.1.5
   5,10-Methylenetetrahydrofolate + NADP+ <=> 5,10-Methenyltetrahydrofolate + NADPH  (cytosol)
   Genes: SMSK564_RS04905 and SMSK564_RS04905

16. aminomethyltransferase
   5-formyltetrahydrofolate(2-) + H+ <=> H2O + 5,10-Methenyltetrahydrofolate  (cytosol)
   Genes: SMSK564_RS09735 or WP_000717487.1

17. rxn03005
   N2-Formyl-N1-(5-phospho-D-ribosyl)glycinamide + 2 H+ + 5,6,7,8-Tetrahydrofolate <=> N1-(5-Phospho-D-ribosyl)glycinamide + H2O + 5,10-Methenyltetrahydrofolate  (cytosol)
   Genes: SMSK564_RS09735 or WP_000717487.1

18. dihydropteroate synthase, EC 2.5.1.15
   2-Amino-4-hydroxy-6-hydroxymethyl-7,8-dihydropteridine diphosphate + 4-Aminobenzoate => Dihydropteroate + Diphosphate  (cytosol)
   Genes: 585203.3.1152.peg

19. alkaline phosphatase (Dihydroneopterin), EC 3.1.3.1
   7,8-dihydroneopterin 3-triphosphate(4-) + 3 H2O => Dihydroneopterin + 2 H+ + 3 phosphate  (cytosol)
   Genes: SMSK564_RS11910 or WP_029690287.1

20. dihydroneopterin aldolase, EC 4.1.2.25
   Dihydroneopterin => 2-Amino-4-hydroxy-6-hydroxymethyl-7,8-dihydropteridine + glycolaldehyde  (cytosol)
   Genes: 585203.3.1149_7.peg

21. 2-amino-4-hydroxy-6-hydroxymethyldihydropteridine diphosphokinase, EC 2.7.6.3
   2-Amino-4-hydroxy-6-hydroxymethyl-7,8-dihydropteridine + ATP => 2-Amino-4-hydroxy-6-hydroxymethyl-7,8-dihydropteridine diphosphate + AMP + H+  (cytosol)
   Genes: 585203.3.1149_7.peg

22. Meso-diaminopimelate D-dehydrogenase, EC 1.4.1.16
   meso-2,6-Diaminoheptanedioate + H2O + NADP+ <=> H+ + L-2-Amino-6-oxopimelate + NADPH + Ammonium  (cytosol)
   Genes: 585203.3.1044.peg

23. 5-Formethyltetrahydrofolate Cyclo-Ligase, EC 6.3.3.2
   5-formyltetrahydrofolate(2-) + ATP => ADP + 5,10-Methenyltetrahydrofolate + phosphate  (cytosol)
   Genes: SMSK564_RS10165 or WP_000834329.1

24. GTP 7, 8-8, 9-Dihydrolase, EC 3.5.4.16
   GTP + H2O => Formamidopyrimidine nucleoside triphosphate  (cytosol)
   Genes: SMSK564_RS0102530

25. Formamidopyrimidine Nucleoside Triphosphate 7, 8-8, 9-Dihydrolase, EC 3.5.4.16
   Formamidopyrimidine nucleoside triphosphate + H2O => 2,5-Diaminopyrimidine nucleoside triphosphate + Formate + H+  (cytosol)
   Genes: SMSK564_RS0102530

26. GTP 7, 8-8, 9-Dihydrolase, EC 3.5.4.16
   2,5-Diaminopyrimidine nucleoside triphosphate => 2,5-Diamino-6-(5-triphosphoryl-3,4-trihydroxy-2-oxopentyl)- amino-4-oxopyrimidine  (cytosol)
   Genes: SMSK564_RS0102530

27. 2-Amino-4-Hydroxy-6- (Erythro-1, 2, 3-Trihydroxypropyl) Dihydropteridine Triphosphate 7, 8-8, 9-Dihydrolase, EC 3.5.4.16
   7,8-dihydroneopterin 3-triphosphate(4-) + H2O => 2,5-Diamino-6-(5-triphosphoryl-3,4-trihydroxy-2-oxopentyl)- amino-4-oxopyrimidine  (cytosol)
   Genes: SMSK564_RS0102530